iSynCJ816 (knicos/GEM): Purine metabolism
Organism: Synechocystis sp. PCC 6803
47 reactions and 48 genes.

- H2O + Urea => CO2 + 2 Ammonia in the cytosol. urease (EC 3.5.1.5), encoded by slr1256 and sll0420 and sll1750 and sll1639 and slr1219 and slr1899 and sll0643.
- 2-Oxoglutarate + Oxygen + L-Proline => Hydroxyproline + CO2 + Succinate in the cytosol. L-proline oxidoreductase (2-oxoglutarate;hydroxylating) (EC 1.14.11.2), encoded by sll0428 or sll0191.
- ADP + Thioredoxin => dADP + H2O + Thioredoxin disulfide in the cytosol. ribonucleoside-diphosphate reductase (ADP) (EC 1.17.4.1), encoded by slr0591 and slr1164.
- ATP + dADP <=> ADP + dATP in the cytosol. nucleoside-diphosphate kinase (ATP dADP) (EC 2.7.4.6), encoded by sll1852.
- ATP + dAMP <=> ADP + dADP in the cytosol. deoxyadenylate kinase (EC 2.7.4.3), encoded by sll1059 or sll1815.
- dAMP + H2O <=> Deoxyadenosine + Orthophosphate in the cytosol. 2'-Deoxyadenosine 5'-monophosphate phosphohydrolase (EC 3.1.3.5), encoded by sll1108 or sll1459.
- GDP + Thioredoxin => dGDP + H2O + Thioredoxin disulfide in the cytosol. ribonucleoside-diphosphate reductase (GDP) (EC 1.17.4.1), encoded by slr0591 and slr1164.
- ATP + dGDP <=> ADP + dGTP in the cytosol. nucleoside-diphosphate kinase (ATP dGDP) (EC 2.7.4.6), encoded by sll1852.
- dGTP + H2O => Deoxyguanosine + Triphosphate in the cytosol. Nucleoside triphosphate tripolyhydrolase (EC 3.1.5.1), encoded by sll0398.
- GTP + H2O => GMP + H+ + Diphosphate in the cytosol. Nucleoside triphosphate pyrophosphorylase (gtp) (EC 3.6.1.19), encoded by slr0591 and slr1164.
- ATP + GMP <=> ADP + GDP in the cytosol. guanylate kinase (GMP ATP) (EC 2.7.4.8), encoded by slr1123.
- ATP + GDP <=> ADP + GTP in the cytosol. nucleoside-diphosphate kinase (ATP GDP) (EC 2.7.4.6), encoded by sll1852.
- 5''-Deoxyadenosine + H2O => 5-Deoxy-D-ribose + Adenine in the cytosol. 5-deoxyadenosine nucleosidase, no gene assigned.
- Adenine + 5-Phospho-alpha-D-ribose 1-diphosphate <=> AMP + Diphosphate in the cytosol. adenine phosphoribosyltransferase (EC 2.4.2.7), encoded by sll1430.
- AMP + H2O => Adenosine + Orthophosphate in the cytosol. 5'-nucleotidase (AMP) (EC 3.1.3.5), encoded by sll1108 or sll1459.
- AMP + ATP <=> 2 ADP in the cytosol. adenylate kinase (EC 2.7.4.3), encoded by sll1059 or sll1815.
- H2O + UTP => H+ + Diphosphate + UMP in the cytosol. Nucleoside triphosphate pyrophosphorylase (utp) (EC 3.6.1.19), encoded by sll1005.
- ATP => 3'',5''-Cyclic AMP + Diphosphate in the cytosol. adenylate cyclase (EC 4.6.1.1), encoded by sll0646 or slr1991 or sll1161.
- GTP => 3'',5''-Cyclic GMP + Diphosphate in the cytosol. guanylate cyclase (EC 4.6.1.2), encoded by sll0646 or slr1991 or sll1161.
- ADP-ribose + H2O => AMP + 2 H+ + D-Ribose 5-phosphate in the cytosol. ADPribose diphosphatase (EC 3.6.1.13), encoded by sll1054 or slr1134.
- 2 ADP <=> P1,P4-Bis(5''-adenosyl)tetraphosphate + Orthophosphate in the cytosol. ATP adenylyltransferase (EC 2.7.7.53), encoded by sll0509.
- GTP + H2O => GDP + H+ + Orthophosphate in the cytosol. GTP hydrolase (EC 3.6.5.2), encoded by sll0830 and sll1098 and sll1099 and slr1463 and slr0402.
- AMP + H2O => IMP + Ammonia in the cytosol. AMP deaminase (EC 3.5.4.6), encoded by sll0063.
- H2O + IMP <=> 1-(5''-Phosphoribosyl)-5-formamido-4-imidazolecarboxamide in the cytosol. IMP cyclohydrolase (EC 3.5.4.10), encoded by slr0597.
- 10-Formyltetrahydrofolate + 1-(5''-Phosphoribosyl)-5-amino-4-imidazolecarboxamide <=> 1-(5''-Phosphoribosyl)-5-formamido-4-imidazolecarboxamide + Tetrahydrofolate in the cytosol. phosphoribosylaminoimidazolecarboxamide formyltransferase (EC 2.1.2.3), encoded by slr0597.
- 10-Formyltetrahydrofolate + 5''-Phosphoribosylglycinamide <=> 5''-Phosphoribosyl-N-formylglycinamide + H+ + Tetrahydrofolate in the cytosol. phosphoribosylglycinamide formyltransferase (EC 2.1.2.2), encoded by slr0477.
- ATP + 5''-Phosphoribosyl-N-formylglycinamide + L-Glutamine + H2O => ADP + 2-(Formamido)-N1-(5''-phosphoribosyl)acetamidine + L-Glutamate + H+ + Orthophosphate in the cytosol. phosphoribosylformylglycinamidine synthase (EC 6.3.5.3), encoded by sll1056 and slr0519 and slr0520.
- ATP + 2-(Formamido)-N1-(5''-phosphoribosyl)acetamidine => ADP + Aminoimidazole ribotide + 2 H+ + Orthophosphate in the cytosol. phosphoribosylaminoimidazole synthase (EC 6.3.3.1), encoded by slr0838.
- Aminoimidazole ribotide + ATP + CO2 + H2O <=> 5-Carboxyamino-1-(5-phospho-D-ribosyl)imidazole + ADP + 2 H+ + Orthophosphate in the cytosol. phosphoribosylaminoimidazole carboxylase (EC 6.3.4.18), encoded by sll0578.
- 5-Carboxyamino-1-(5-phospho-D-ribosyl)imidazole <=> 1-(5-Phospho-D-ribosyl)-5-amino-4-imidazolecarboxylate in the cytosol. phosphoribosylaminoimidazole carboxymutase (EC 5.4.99.18), encoded by sll0901.
- 1-(5-Phospho-D-ribosyl)-5-amino-4-imidazolecarboxylate + L-Aspartate + ATP <=> 1-(5''-Phosphoribosyl)-5-amino-4-(N-succinocarboxamide)-imidazole + ADP + H+ + Orthophosphate in the cytosol. phosphoribosylaminoimidazolesuccinocarboxamide synthase (EC 6.3.2.6), encoded by slr1226.
- 1-(5''-Phosphoribosyl)-5-amino-4-(N-succinocarboxamide)-imidazole <=> 1-(5''-Phosphoribosyl)-5-amino-4-imidazolecarboxamide + Fumarate in the cytosol. adenylosuccinate lyase (EC 4.3.2.2), encoded by sll0421.
- 1-(5''-Phosphoribosyl)-5-amino-4-imidazolecarboxamide + Diphosphate <=> 5-Phospho-alpha-D-ribose 1-diphosphate + C04051 in the cytosol. adenine phosphoribosyltransferase (EC 2.4.2.7), encoded by sll1430.
- L-Glutamine + H2O + 5-Phospho-alpha-D-ribose 1-diphosphate => L-Glutamate + Diphosphate + 5-Phosphoribosylamine in the cytosol. glutamine phosphoribosyldiphosphate amidotransferase (EC 2.4.2.14), encoded by sll0757.
- ATP + Glycine + 5-Phosphoribosylamine => ADP + 5''-Phosphoribosylglycinamide + H+ + Orthophosphate in the cytosol. phosphoribosylglycinamide synthetase (EC 6.3.4.13), encoded by slr1159.
- ATP + Formate + 5''-Phosphoribosylglycinamide => ADP + 5''-Phosphoribosyl-N-formylglycinamide + H+ + Orthophosphate in the cytosol. GAR transformylase (ATP) (EC 2.1.2.2), encoded by slr0861.
- N6-(1,2-Dicarboxyethyl)-AMP <=> AMP + Fumarate in the cytosol. adenylsuccinate lyase (EC 4.3.2.2), encoded by sll0421.
- L-Aspartate + GTP + IMP => N6-(1,2-Dicarboxyethyl)-AMP + GDP + 2 H+ + Orthophosphate in the cytosol. adenylosuccinate synthase (EC 6.3.4.4), encoded by sll1823.
- H2O + IMP + NAD+ => H+ + NADH + Xanthosine 5''-phosphate in the cytosol. IMP dehydrogenase (EC 1.1.1.205), encoded by slr1722.
- ATP + L-Glutamine + H2O + Xanthosine 5''-phosphate => AMP + L-Glutamate + GMP + 2 H+ + Diphosphate in the cytosol. GMP synthase (EC 6.3.5.2), encoded by slr0213.
- ATP + dIDP <=> ADP + dITP in the cytosol. nucleoside-diphosphate kinase (ATP dIDP) (EC 2.7.4.6), encoded by sll1852.
- ATP + IDP <=> ADP + ITP in the cytosol. nucleoside-diphosphate kinase (ATP IDP) (EC 2.7.4.6), encoded by sll1852.
- ITP + H2O => IMP + H+ + Diphosphate in the cytosol. Nucleoside triphosphate pyrophosphorylase (itp) (EC 3.6.1.19), encoded by sll1005.
- CMP + H2O => Cytidine + Orthophosphate in the cytosol. 5'-nucleotidase (CMP) (EC 3.1.3.5), encoded by (sll1108) or (sll1459).
- Cytidine + H2O => Cytosine + D-Ribose in the cytosol. Cytidine hydrolase (EC 3.2.2.8), no gene assigned.
- CTP + H2O => CMP + H+ + Diphosphate in the cytosol. Nucleoside triphosphate pyrophosphorylase (ctp) (EC 3.6.1.19), encoded by sll1005.
- AMP + H2O => Adenine + D-Ribose 5-phosphate in the cytosol. AMP phosphoribohydrolase (EC 3.2.2.4), no gene assigned.

Genes: slr1256, sll0420, sll1750, sll1639, slr1219, slr1899, sll0643, sll0428, sll0191, sll0757, slr1159, slr0477, sll1056, slr0519, slr0520, slr0838, sll0578, sll0901, slr1226, sll0421, slr0597, sll1823, slr0591, slr1164, sll1108, sll1459, sll1430, sll1852, slr1722, slr0213, slr1123, slr0861, sll1059, sll1815, sll1005, sll0398, sll0646, slr1991, sll1161, sll1054, slr1134, sll0509, sll0830, sll1098, sll1099, slr1463, slr0402, sll0063